# Cardiolipin Biosynthesis CL(15:0/i-16:0/a-21:0/25:0) (SMP0205264)

Organism: Homo sapiens
Category: Metabolic

## Description
Cardiolipin (CL) is an important component of the inner mitochondrial membrane where it constitutes about 20% of the total lipid composition. It is essential for the optimal function of numerous enzymes that are involved in mitochondrial energy metabolism (Wikipedia). Cardiolipin biosynthesis occurs mainly in the mitochondria, but there also exists an alternative synthesis route for CDP-diacylglycerol that takes place in the endoplasmic reticulum. This second route may supplement this pathway. All membrane-localized enzymes are coloured dark green in the image. First, dihydroxyacetone phosphate (or glycerone phosphate) from glycolysis is used by the cytosolic enzyme glycerol-3-phosphate dehydrogenase [NAD(+)] to synthesize sn-glycerol 3-phosphate. Second, the mitochondrial outer membrane enzyme glycerol-3-phosphate acyltransferase esterifies an acyl-group to the sn-1 position of sn-glycerol 3-phosphate to form 1-acyl-sn-glycerol 3-phosphate (lysophosphatidic acid or LPA). Third, the enzyme 1-acyl-sn-glycerol-3-phosphate acyltransferase converts LPA into phosphatidic acid (PA or 1,2-diacyl-sn-glycerol 3-phosphate) by esterifying an acyl-group to the sn-2 position of the glycerol backbone. PA is then transferred to the inner mitochondrial membrane to continue cardiolipin synthesis. Fourth, magnesium-dependent phosphatidate cytidylyltransferase catalyzes the conversion of PA into CDP-diacylglycerol. Fifth, CDP-diacylglycerol--glycerol-3-phosphate 3-phosphatidyltransferase synthesizes phosphatidylglycerophosphate (PGP). Sixth, phosphatidylglycerophosphatase and protein-tyrosine phosphatase dephosphorylates PGP to form phosphatidylglycerol (PG). Last, cardiolipin synthase catalyzes the synthesis of cardiolipin by transferring a phosphatidyl group from a second CDP-diacylglycerol to PG. It requires a divalent metal cation cofactor.

## References
PMID 16678169, PMID 21173190, PMID 22409430, PMID 18238778, PMID 16460752, PMID 24549054, PMID 7772607, PMID 14702039, PMID 17974005